One subsystem of KBase model GCF_001021065.1, a genome-scale metabolic model of Corynebacterium uterequi: 15 reactions and 17 genes.
The model file names no subsystems; reactions are grouped by the subsystem or pathway that their identifiers have in BiGG, VMH, KEGG or MetaCyc, so a group may be only a fragment of its pathway.

reaction | equation | compartment | EC | gene rule | PMID
D-Glyceraldehyde-3-phosphate:NAD+ oxidoreductase(phosphorylating) | NAD + Phosphate + Glyceraldehyde3-phosphate <-> NADH + H+ + 1,3-Bisphospho-D-glycerate | cytosol | 1.2.1.12, 1.2.1.59 | CUTER_RS05730 | -
ATP:3-phospho-D-glycerate 1-phosphotransferase | ATP + 3-Phosphoglycerate <-> ADP + 1,3-Bisphospho-D-glycerate | cytosol | 2.7.2.3 | CUTER_RS05725 | -
3-Phospho-D-glyceroyl phosphate phosphohydrolase | H2O + 1,3-Bisphospho-D-glycerate -> Phosphate + H+ + 3-Phosphoglycerate | cytosol | 3.6.1.7 | CUTER_RS06915 | -
2-Phospho-D-glycerate 2,3-phosphomutase | 2-Phospho-D-glycerate <-> 3-Phosphoglycerate | cytosol | 5.4.2.1, 5.4.2.11, 5.4.2.12 | CUTER_RS01155 | -
Acetaldehyde:NAD+ oxidoreductase | H2O + NAD + Acetaldehyde -> NADH + Acetate + 2 H+ | cytosol | 1.2.1.3, 1.2.1.5 | CUTER_RS00275 | -
GTP:oxaloacetate carboxy-lyase (adding GTP;phosphoenolpyruvate-forming) | Oxaloacetate + GTP -> CO2 + GDP + Phosphoenolpyruvate | cytosol | 4.1.1.32 | CUTER_RS10145 | -
ATP:pyruvate 2-O-phosphotransferase | ATP + Pyruvate <-> ADP + Phosphoenolpyruvate + H+ | cytosol | 2.7.1.40 | CUTER_RS06985 | -
2-phospho-D-glycerate hydro-lyase (phosphoenolpyruvate-forming) | 2-Phospho-D-glycerate <-> H2O + Phosphoenolpyruvate | cytosol | 4.2.1.11 | CUTER_RS03685 | -
(S)-Lactate:NAD+ oxidoreductase | NAD + L-Lactate <-> NADH + Pyruvate + H+ | cytosol | 1.1.1.27 | CUTER_RS10465 and CUTER_RS00290 | -
pyruvate:thiamin diphosphate acetaldehydetransferase (decarboxylating) | Pyruvate + TPP + H+ -> CO2 + 2-Hydroxyethyl-ThPP | cytosol | 1.2.4.1, 2.2.1.6, 4.1.1.1 | (CUTER_RS04640 and CUTER_RS04635) or CUTER_RS07685 | -
2-(alpha-Hydroxyethyl)thiamine diphosphate:lipoamide | Lipoamide + 2-Hydroxyethyl-ThPP <-> TPP + S-Acetyldihydrolipoamide | cytosol | 1.2.4.1 | CUTER_RS07685 | -
D-glyceraldehyde-3-phosphate aldose-ketose-isomerase | Glyceraldehyde3-phosphate <-> Glycerone-phosphate | cytosol | 5.3.1.1 | CUTER_RS01550 and CUTER_RS05720 | -
alpha-D-Glucose 1-phosphate 1,6-phosphomutase | Glucose-1-phosphate <-> D-glucose-6-phosphate | cytosol | 5.4.2.2, 5.4.2.5 | CUTER_RS08860 | -
alpha-D-Glucose 6-phosphate ketol-isomerase | D-glucose-6-phosphate <-> beta-D-Glucose 6-phosphate | cytosol | 5.1.3.15, 5.3.1.9 | CUTER_RS03280 | -
beta-D-Glucose 6-phosphate ketol-isomerase | beta-D-Glucose 6-phosphate <-> D-fructose-6-phosphate | cytosol | 5.3.1.9 | CUTER_RS03280 | -

Subsystem: Glycolysis / Gluconeogenesis